One subsystem of model_Tgondii_sampler (BioSystemsUM/merlinv4_paper), a genome-scale metabolic model of Toxoplasma gondii ME49: 12 reactions and 5 genes.

1. Dopamine + H2O + Oxygen <=> 3,4-Dihydroxyphenylacetaldehyde + Ammonia + Hydrogen peroxide, EC 1.4.3.4, 1.4.9.2, 1.4.3.21
   H2O + Oxygen + Dopamine <-> Ammonia + 3,4-Dihydroxyphenylacetaldehyde + Hydrogen peroxide  (inside)
   Genes: LSD1

2. L-Tyrosine + 2-Oxoglutarate <=> 3-(4-Hydroxyphenyl)pyruvate + L-Glutamate, EC 2.6.1.57, 2.6.1.5, 2.6.1.1, 2.6.1.9
   L-Tyrosine + 2-Oxoglutarate <-> L-Glutamate + 3-(4-Hydroxyphenyl)pyruvate  (inside)
   Genes: TGME49_310680 or TGME49_314295 or TGME49_248600

3. L-Noradrenaline + H2O + Oxygen <=> 3,4-Dihydroxymandelaldehyde + Ammonia + Hydrogen peroxide, EC 1.4.3.4
   L-Noradrenaline + H2O + Oxygen <-> Ammonia + 3,4-Dihydroxymandelaldehyde + Hydrogen peroxide  (inside)
   Genes: LSD1

4. 3,4-Dihydroxyphenylethyleneglycol + NAD+ <=> 3,4-Dihydroxymandelaldehyde + NADH + H+, EC 1.1.1.1
   3,4-Dihydroxyphenylethyleneglycol + NAD+ <-> H+ + 3,4-Dihydroxymandelaldehyde + NADH  (inside)
   Genes: TGME49_311780

5. L-Adrenaline + H2O + Oxygen <=> 3,4-Dihydroxymandelaldehyde + Methylamine + Hydrogen peroxide, EC 1.4.3.4
   H2O + L-Adrenaline + Oxygen <-> Methylamine + 3,4-Dihydroxymandelaldehyde + Hydrogen peroxide  (inside)
   Genes: LSD1

6. L-Metanephrine + H2O + Oxygen <=> 3-Methoxy-4-hydroxyphenylglycolaldehyde + Hydrogen peroxide + Methylamine, EC 1.4.3.4
   L-Metanephrine + H2O + Oxygen <-> 3-Methoxy-4-hydroxyphenylglycolaldehyde + Methylamine + Hydrogen peroxide  (inside)
   Genes: LSD1

7. L-Normetanephrine + H2O + Oxygen <=> 3-Methoxy-4-hydroxyphenylglycolaldehyde + Ammonia + Hydrogen peroxide, EC 1.4.3.4
   H2O + Oxygen + L-Normetanephrine <-> 3-Methoxy-4-hydroxyphenylglycolaldehyde + Ammonia + Hydrogen peroxide  (inside)
   Genes: LSD1

8. L-Dopachrome + 3,4-Dihydroxy-L-phenylalanine <=> 2-Carboxy-2,3-dihydro-5,6-dihydroxyindole + Dopaquinone
   L-Dopachrome + 3,4-Dihydroxy-L-phenylalanine <-> 2-Carboxy-2,3-dihydro-5,6-dihydroxyindole + Dopaquinone  (inside)

9. Dopaquinone <=> 2-Carboxy-2,3-dihydro-5,6-dihydroxyindole
   Dopaquinone <-> 2-Carboxy-2,3-dihydro-5,6-dihydroxyindole  (inside)

10. L-Dopachrome <=> 5,6-Dihydroxyindole + CO2
   L-Dopachrome <-> 5,6-Dihydroxyindole + CO2  (inside)

11. Tyramine + H2O + Oxygen <=> 4-Hydroxyphenylacetaldehyde + Ammonia + Hydrogen peroxide, EC 1.4.3.4, 1.4.9.2, 1.4.3.21
   H2O + Oxygen + Tyramine <-> Ammonia + 4-Hydroxyphenylacetaldehyde + Hydrogen peroxide  (inside)
   Genes: LSD1

12. 3-Methoxytyramine + H2O + Oxygen <=> 3-Methoxy-4-hydroxyphenylacetaldehyde + Hydrogen peroxide + Ammonia, EC 1.4.3.4
   H2O + Oxygen + 3-Methoxytyramine <-> Ammonia + 3-Methoxy-4-hydroxyphenylacetaldehyde + Hydrogen peroxide  (inside)
   Genes: LSD1

Genes: LSD1, TGME49_310680, TGME49_314295, TGME49_248600, TGME49_311780

Subsystem: Tyrosine metabolism